Glycine, serine, alanine, and threonine metabolism in Leuconostoc mesenteroides
Subsystem of Leuconostoc_mesenteroides_subsp_cremoris_ATCC_19254 (opencobra/cobratoolbox), a genome-scale metabolic model of Leuconostoc mesenteroides. It holds 12 reactions and 14 genes.

1. L-2-amino-3-oxobutanoate decarboxylation (spontaneous) (AOBUTDs), EC 1.1.1.381
   L-2-amino-3-oxobutanoic acid + H+ → ammonioacetone + CO2  (cytosol)

2. aspartate kinase, irreversible (ASPKi)
   L-aspartate(1-) + ATP → 4-Phospho-L-aspartate + ADP  (cytosol)
   Genes: 586220.3.peg.1632 or 586220.3.peg.913

3. aspartate-semialdehyde dehydrogenase (ASAD), EC 1.2.1.11
   L-Aspartate 4-semialdehyde + NADP+ + phosphate ⇌ 4-Phospho-L-aspartate + H+ + NADPH  (cytosol)
   Genes: 586220.3.peg.1273

4. homoserine dehydrogenase (NADH) (HSDx)
   L-homoserine + NAD+ ⇌ L-Aspartate 4-semialdehyde + H+ + NADH  (cytosol)
   Genes: 586220.3.peg.911

5. homoserine dehydrogenase (NADPH) (HSDy), EC 1.1.1.3
   L-homoserine + NADP+ ⇌ L-Aspartate 4-semialdehyde + H+ + NADPH  (cytosol)
   Genes: 586220.3.peg.911

6. homoserine kinase (HSK), EC 2.7.1.39
   ATP + L-homoserine → ADP + H+ + O-phosphonato-L-homoserine(2-)  (cytosol)
   Genes: 586220.3.peg.912

7. Threonine Synthase (THRS), EC 4.2.3.1
   H2O + O-phosphonato-L-homoserine(2-) → phosphate + L-threonine  (cytosol)
   Genes: 586220.3.peg.910

8. L-Threonine Deaminase (THRD_L), EC 4.3.1.19
   L-threonine → 2-Oxobutanoate + Ammonium  (cytosol)
   Genes: 586220.3.peg.1290

9. 3-Phospho-D-glycerateNAD+ 2-oxidoreductase (PGCDr)
   3-Phospho-D-glycerate + NAD+ ⇌ 3-phosphonatooxypyruvate(3-) + H+ + NADH  (cytosol)
   Genes: (586220.3.peg.14 and 586220.3.peg.15) or 586220.3.peg.167 or 586220.3.peg.283 or 586220.3.peg.769

10. Phosphoserine Transaminase (PSERT), EC 2.6.1.52
   3-phosphonatooxypyruvate(3-) + L-glutamate(1-) → 2-Oxoglutarate + O-Phospho-L-serine  (cytosol)
   Genes: 586220.3.peg.284

11. Phosphoserine Phosphatase (L-Serine) (PSP_L), EC 3.1.3.3
   H2O + O-Phospho-L-serine → phosphate + L-serine  (cytosol)

12. Glycine Hydroxymethyltransferase, Reversible (GHMT2r), EC 2.1.2.1
   L-serine + 5,6,7,8-Tetrahydrofolate ⇌ Glycine + H2O + 5,10-Methylenetetrahydrofolate  (cytosol)
   Genes: 586220.3.peg.909

Genes: 586220.3.peg.1273, 586220.3.peg.1632, 586220.3.peg.913, 586220.3.peg.909, 586220.3.peg.911, 586220.3.peg.912, 586220.3.peg.14, 586220.3.peg.15, 586220.3.peg.167, 586220.3.peg.283, 586220.3.peg.769, 586220.3.peg.284, 586220.3.peg.1290, 586220.3.peg.910